AGORA2 Enterococcus faecalis B3196: Ubiquinone and other terpenoid-quinone biosynthesis
Organism: Enterococcus faecalis B3196
24 reactions and 11 genes.

1. Chorismate pyruvate lyase (CHRPL), EC 4.1.3.40
   chorismate → 4-hydroxybenzoate + Pyruvate  (cytosol)

2. Hydroxybenzoate octaprenyltransferase (HBZOPT), EC 2.5.1.39
   4-hydroxybenzoate + all-trans-Octaprenyl diphosphate → 3-Octaprenyl-4-hydroxybenzoate + Diphosphate  (cytosol)

3. Octaprenyl-hydroxybenzoate decarboxylase (OPHBDC), EC 4.1.1.-
   3-Octaprenyl-4-hydroxybenzoate + H+ → 2-Octaprenylphenol + CO2  (cytosol)

4. 2-Octaprenylphenol hydroxylase (anaerobic) (OPHHX3)
   2-Octaprenylphenol + 2 ATP + 3 H2O + NAD+ → 2-Octaprenyl-6-hydroxyphenol + 2 ADP + 3 H+ + NADH + 2 phosphate  (cytosol)

5. 2-octaprenyl-6-hydroxyphenol methylase (OHPHM), EC 2.1.1.222, 2.1.1.64
   2-Octaprenyl-6-hydroxyphenol + S-Adenosyl-L-methionine → 2-Octaprenyl-6-methoxyphenol + S-Adenosyl-L-homocysteine + H+  (cytosol)

6. 2-octaprenyl-6-methoxyphenol hydroxylase (anaerobic) (OMPHHX3), EC 1.14.13.-
   2-Octaprenyl-6-methoxyphenol + 2 ATP + 3 H2O + NAD+ → 2-Octaprenyl-6-methoxy-1,4-benzoquinol + 2 ADP + 3 H+ + NADH + 2 phosphate  (cytosol)

7. 2-Octaprenyl-6-methoxy-benzoquinol methylase (OMBZLM), EC 2.1.1.201
   2-Octaprenyl-6-methoxy-1,4-benzoquinol + S-Adenosyl-L-methionine → 2-Octaprenyl-3-methyl-6-methoxy- 1,4-benzoquinol + S-Adenosyl-L-homocysteine + H+  (cytosol)

8. 2-Octaprenyl-3-methyl-6-methoxy-1,4-benzoquinol hydroxylase (anaerobic) (OMMBLHX3), EC 1.14.13.-
   2-Octaprenyl-3-methyl-6-methoxy- 1,4-benzoquinol + 2 ATP + 3 H2O + NAD+ → 2-Octaprenyl-3-methyl-5-hydroxy-6-methoxy-1,4-benzoquinol + 2 ADP + 3 H+ + NADH + 2 phosphate  (cytosol)

9. 3-Dimethylubiquinonol 3-methyltransferase (DMQMT), EC 2.1.1.64
   2-Octaprenyl-3-methyl-5-hydroxy-6-methoxy-1,4-benzoquinol + S-Adenosyl-L-methionine → S-Adenosyl-L-homocysteine + H+ + Ubiquinol-8  (cytosol)

10. S-adenosylmethione,2-demthylmenaquinone methyltransferase (menaquinone 7) (AMMQT72)
   S-Adenosyl-L-homocysteine + Menaquinol 7 + NADP+ → 2-Demethylmenaquinone 7 + S-Adenosyl-L-methionine + NADPH  (cytosol)

11. 1,4-dihydroxy-2-naphthoate polyprenyltransferase (DHNAOT7), EC 2.5.1.74
   2-Demethylmenaquinone 7 + CO2 + NADH + Diphosphate → 1,4-Dihydroxy-2-naphthoate + all-trans-Heptaprenyl diphosphate + NAD+  (cytosol)

12. 1,4-dihydroxy-2-naphthoate octaprenyltransferase (DHNAOT)
   1,4-Dihydroxy-2-naphthoate + all-trans-Octaprenyl diphosphate → 2-Demethylmenaquinone 8 + CO2 + H+ + Diphosphate  (cytosol)
   Genes: 1157396.3.2057.peg or 1157396.3.3166.peg

13. S-adenosylmethione:2-demthylmenaquinone methyltransferase (menaquinone 8) (AMMQT8r)
   2-Demethylmenaquinone 8 + S-Adenosyl-L-methionine ⇌ S-Adenosyl-L-homocysteine + H+ + Menaquinone 8  (cytosol)

14. 1,4-dihydroxy-2-naphthoate octaprenyltransferase (DHNAOT4), EC 2.5.1.74
   1,4-Dihydroxy-2-naphthoate + H+ + all-trans-Octaprenyl diphosphate → 2-Demethylmenaquinol 8 + CO2 + Diphosphate  (cytosol)

15. S-adenosylmethione:2-demthylmenaquinole methyltransferase (menaquinone 8) (AMMQLT8), EC 2.1.1.163
   2-Demethylmenaquinol 8 + S-Adenosyl-L-methionine → S-Adenosyl-L-homocysteine + H+ + Menaquinol 8  (cytosol)

16. 2 succinyl 6 hydroxy 2 4 cyclohexadiene 1 carboxylate synthase (2S6HCC), EC 4.2.99.20, 2.2.1.9
   2-Oxoglutarate + H+ + Isochorismate ⇌ 2-Succinyl-6-hydroxy-2,4-cyclohexadiene-1-carboxylate + CO2 + Pyruvate  (cytosol)

17. O-succinylbenzoate-CoA synthase (SUCBZS), EC 4.2.1.-
   2-Succinyl-6-hydroxy-2,4-cyclohexadiene-1-carboxylate → H2O + o-Succinylbenzoate  (cytosol)
   Genes: 1157396.3.434.peg or 1157396.3.920.peg

18. o-succinylbenzoate-CoA ligase (SUCBZL), EC 6.2.1.26
   ATP + CoA + o-Succinylbenzoate → AMP + Diphosphate + O-Succinylbenzoyl-CoA  (cytosol)
   Genes: 1157396.3.430.peg

19. 1,4-dihydroxy-2-naphthoyl-CoA synthase (DHNAS)
   H+ + O-Succinylbenzoyl-CoA → 1,4-Dihydroxy-2-naphthoyl-CoA + H2O  (cytosol)
   Genes: SOY_RS20490

20. 1,4-dihydroxy-2-naphthoyl-CoA hydrolase (NCOAH)
   1,4-Dihydroxy-2-naphthoyl-CoA + H2O → CoA + 1,4-Dihydroxy-2-naphthoate + H+  (cytosol)
   Genes: 1157396.3.428.peg

21. naphthoate synthase (NPHS), EC 4.1.3.36
   O-Succinylbenzoyl-CoA → CoA + 1,4-Dihydroxy-2-naphthoate  (cytosol)
   Genes: 1157396.3.429.peg

22. isochorismate synthase (ICHORS), EC 5.4.99.6
   chorismate ⇌ Isochorismate  (cytosol)
   Genes: 1157396.3.431.peg

23. 2-succinyl-5-enolpyruvyl-6-hydroxy-3-cyclohexene-1-carboxylic-acid synthase (SEPHCHS), EC 2.2.1.9
   2-Oxoglutarate + H+ + Isochorismate → 2-Succinyl-5-enolpyruvyl-6-hydroxy-3-cyclohexene-1-carboxylate + CO2  (cytosol)
   Genes: 1157396.3.432.peg

24. 2-succinyl-6-hydroxy-2,4-cyclohexadiene-1-carboxylate synthase (SHCHCS3), EC 4.2.99.20
   2-Succinyl-5-enolpyruvyl-6-hydroxy-3-cyclohexene-1-carboxylate → 2-Succinyl-6-hydroxy-2,4-cyclohexadiene-1-carboxylate + Pyruvate  (cytosol)
   Genes: 1157396.3.433.peg

Genes: 1157396.3.2057.peg, 1157396.3.3166.peg, SOY_RS20490, 1157396.3.431.peg, 1157396.3.428.peg, 1157396.3.429.peg, 1157396.3.432.peg, 1157396.3.433.peg, 1157396.3.430.peg, 1157396.3.434.peg, 1157396.3.920.peg